Fischerella-sp-NIES-3754 (paromita98/RECONSTRUCTION-OF-GENOME-SCALE-METABOLIC-MODEL): 4-nitrophenol degradation II
Organism: an organism or community that the file does not name
3 reactions and 3 genes.

- H+ + NADH + Maleylacetate → NAD + 3-Oxoadipate in the cytosol. 3-oxoadipate:NAD+ oxidoreductase (EC 1.3.1.32), encoded by NZ_AP017305_1_109127_107763 or NZ_AP017305_1_5547759_5546338 or NZ_AP017305_1_5583292_5581853.
- H+ + NADPH + Maleylacetate → NADP + 3-Oxoadipate in the cytosol. 3-oxoadipate:NADP+ oxidoreductase (EC 1.3.1.32), encoded by NZ_AP017305_1_109127_107763 or NZ_AP017305_1_5547759_5546338 or NZ_AP017305_1_5583292_5581853.
- H+ + NADH + 5-Methylmaleylacetate → NAD + 2-Methyl-3-oxoadipate in the cytosol. maleylacetate reductase (EC 1.3.1.32), encoded by NZ_AP017305_1_109127_107763 or NZ_AP017305_1_5547759_5546338 or NZ_AP017305_1_5583292_5581853.

Genes: NZ_AP017305_1_109127_107763, NZ_AP017305_1_5547759_5546338, NZ_AP017305_1_5583292_5581853